2702.455 (emmamglass/bacterialvaginosis_interactions): Reactions with no subsystem
Organism: Gardnerella vaginalis
87 reactions and 40 genes.
Identifiers like mro:MROS_1678 are KEGG genes, often of other species, which seem to stand in for this genome's matching genes.

- ATP + N-Acetyl-beta-D-glucosamine <=> ADP + H+ + 2-acetamido-2-deoxy-1-O-phosphonato-alpha-D-glucopyranose in the cytosol. ATP:N-acetyl-D-glucosamine 1-phosphotransferase (EC 2.7.1.162), encoded by mro:MROS_1678.
- 2 S-Adenosyl-L-methionine + Cobalt-precorrin 6B <=> Cobalt-precorrin 8 + CO2 + 2 S-Adenosyl-homocysteine + H+ in the cytosol. precorrin-6Y C5,15-methyltransferase (decarboxylating) (EC 2.1.1.132), encoded by lmh:LMHCC_1455.
- H2O + ATP + Selenomethionine <=> Se-Adenosylselenomethionine + Phosphate + PPi + H+ in the cytosol. Atp:L-Selenomethione S-Adenosyltransferase (EC 2.5.1.6), encoded by gva:HMPREF0424_0913 or geq:CG018_04705.
- Starch <=> Dextrin in the cytosol. Alpha-Amylase, Amy3, Putative / 1,4-Alpha-D-Glucan Glucanohydrolase, Putative (EC 3.2.1.1), encoded by gva:HMPREF0424_1294 or gva:HMPREF0424_0609.
- 2 GTP <=> cdiGMP + 2 PPi + 2 H+ in the cytosol. Pled (EC 2.7.7.65), encoded by mpy:Mpsy_1340 or gba:J421_2715 or mbu:Mbur_1899 or cpaf:C6V80_04745 or pcay:FRD00_28285 or scl:sce8626.
- Adenylylselenate + ATP <=> 3'-Phosphoadenylylselenate + ADP + H+ in the cytosol. ATP:adenylylsulfate 3'-phosphotransferase (EC 2.7.1.25), encoded by rpe:RPE_1761 or pmob:HG718_01310 or gak:X907_0578 or abq:ABAZ39_06030 or rpd:RPD_1153.
- UDP-L-arabinofuranose <=> UDP-L-arabinose in the cytosol. Os03g0599800 protein (EC 5.4.99.30), encoded by gva:HMPREF0424_1179 or lacy:A4V08_23345.
- tRNA with a 3' cytidine + CTP <=> tRNA with a 3' CC + PPi + H+ in the cytosol. CTP:tRNA cytidylyltransferase (EC 2.7.7.72), encoded by chu:CHU_2535.
- tRNA with a 3' CC + ATP <=> tRNA with a 3' CCA end + PPi + H+ in the cytosol. ATP:tRNA adenylyltransferase (EC 2.7.7.72), encoded by chu:CHU_2535.
- N-Acetylmuramoyl-Ala + H2O <=> N-Acetyl-D-muramoate + L-Alanine in the cytosol. N-Acetylmuramoyl-Ala amidohydrolase (EC 3.5.1.28), encoded by cth:Cthe_0605 or capr:EQM14_14695 or lagl:BEN83_03485 or aur:HMPREF9243_1865.
- L-ala-L-leu + H2O <=> L-Alanine + L-Leucine in the cytosol. aminopeptidase (ala-leu), no gene assigned.
- L-met-L-ala + H2O <=> L-Alanine + L-Methionine in the cytosol. aminopeptidase (met-ala), no gene assigned.
- 0.05 L-Histidine + 0.5 L-Alanine + 0.25 L-Arginine + 0.5 L-Asparagine + 0.5 L-Aspartate + 0.05 L-Cysteine + 0.25 L-Glutamine + 0.5 L-Glutamate + 0.5 Glycine + 0.5 L-Isoleucine + 0.5 L-Leucine + 0.5 L-Lysine + 0.25 L-Methionine + 0.5 L-Phenylalanine + 0.25 L-Proline + 0.5 L-Serine + 0.5 L-Threonine + 0.05 L-Tryptophan + 0.25 L-Tyrosine + 0.5 L-Valine + H2O + 20 ATP => Protein biosynthesis + 20 ADP + 20 Phosphate in the cytosol. Protein biosynthesis, no gene assigned.
- 0.4 Protein biosynthesis + 0.15 RNA transcription + 0.05 DNA replication + 0.05 Lipid + 0.2 Cell Wall polymer + 0.2 Cofactor Pool + 20 H2O + 20 ATP => Biomass + 20 ADP + 20 Phosphate in the cytosol. Biomass Reaction, no gene assigned.
- L-ala-L-his + H2O <=> L-Alanine + L-Histidine in the cytosol. aminopeptidase (ala-his), no gene assigned.
- L-ala-L-gln + H2O <=> L-Alanine + L-Glutamine in the cytosol. aminopeptidase (ala-gln), no gene assigned.
- L-Glutamine + Chorismate => ABEE + Pyruvate + L-Glutamate + H+ in the cytosol. para-aminobenzoate synthetase component II, no gene assigned.
- 2-Hydroxyethyl-ThPP + Pyruvate <=> (2S)-2-hydroxy-2-methyl-3-oxobutanoate + TPP in the cytosol. (S)-2-Acetolactate pyruvate-lyase (carboxylating) (EC 2.2.1.6), encoded by gva:HMPREF0424_1043.
- 2-Oxobutyrate + 2-Hydroxyethyl-ThPP <=> 2-Aceto-2-hydroxybutanoate + TPP in the cytosol. (S)-2-Aceto-2-hydroxybutanoate pyruvate-lyase (carboxylating) (EC 2.2.1.6), encoded by gva:HMPREF0424_1043.
- Pyruvate + 2-Hydroxyethyl-ThPP <=> TPP + ALCTT in the cytosol. 2-Acetolactate pyruvate-lyase (carboxylating) (EC 2.2.1.6), encoded by gva:HMPREF0424_1043.
- H2O + 1.5 O2 + Phosphate + Pyruvate + H+ <=> CO2 + 2 H2O2 + Acetylphosphate in the cytosol. Pyruvate Oxidase (2), no gene assigned.
- 0.005 Mn2+ + 0.005 K+ + 0.005 BIOT + 0.005 PAN + 0.005 Pyridoxol + 0.005 Folate + 0.005 Nicotinamide + 0.005 ABEE + 0.005 Riboflavin + 0.005 Thiamin + 0.005 Co2+ + 0.005 Mg + 0.005 Na+ + 0.005 Ca2+ + 0.005 Fe2+ + 0.005 Cl- + 0.005 Acetyl-CoA + 0.0005 CoA + 0.0005 FAD + 0.005 NAD + 0.005 NADH + 0.005 NADP + 0.005 NADPH + 0.005 ATP + 0.005 ADP + 0.5 Phosphate + 0.005 PPi + 0.005 GTP + 0.005 GDP => Cofactor Pool in the cytosol. Cofactor Pool, no gene assigned.
- H2S2O3 + O-Acetyl-L-serine + trdrd <=> Acetate + H+ + Sulfite + L-Cysteine + trdox in the cytosol. O3-Acetyl-L-serine acetate-lyase (adding hydrogen sulfide) (EC 2.5.1.47, 2.5.1.49), encoded by gva:HMPREF0424_0640 or gvg:HMPREF0421_21031 or pfla:Pflav_073950.
- Citrate <=> Acetate + Oxaloacetate in the cytosol. Citrate Oxaloacetate-Lyase (Forming Acetate From The Pro-S Carboxymethyl Group Of Citrate) (EC 4.1.3.6), no gene assigned.
- 3 H2O + NADP + H2S <=> NADPH + 5 H+ + Sulfite in the cytosol. Hydrogen Sulfide Nadp Oxidoreductase, no gene assigned.
- APS + trdrd <=> AMP + H+ + Sulfite + trdox in the cytosol. Amp,Sulfite:Thioredoxin-Disulfide Oxidoreductase(Adenosine-5'-Phosphosulfate-Forming) (EC 1.8.4.10), no gene assigned.
- Dethiobiotin + L-Cysteine => L-Alanine + 2 H+ + BIOT in the cytosol. biotin synthase (ala-L producing), no gene assigned.
- ATP + D-Fructose <=> ADP + H+ + D-fructose-6-phosphate in the cytosol. Fructokinase (EC 2.7.1.1, 2.7.1.4), encoded by gva:HMPREF0424_0462.
- 14 Farnesylfarnesylgeraniol + 37 1-4-Dihydroxy-2-naphthoate <=> 47 2dmmq7 + 27 CO2 + 14 PPi + 135 H+ in the cytosol. R05617_c, encoded by gva:HMPREF0424_0615.
- dTDPglucose <=> dTDP-galactose in the cytosol. dTDPglucose 4-epimerase (EC 5.1.3.2), encoded by gva:HMPREF0424_1119.
- NADP + 6-O-phosphonato-alpha-D-glucopyranose <=> NADPH + H+ + 6-phospho-D-glucono-1-5-lactone in the cytosol. Glucose 6-Phosphate Dehydrogenase (G6P-A) (EC 1.1.1.49), encoded by gva:HMPREF0424_0185.
- ATP + H2CO3 + Holo-[carboxylase] <=> Carboxybiotin-carboxyl-carrier protein + ADP + Phosphate + H+ in the cytosol. biotin carboxylase (EC 6.3.4.14), encoded by gva:HMPREF0424_1199.
- Cyanoglycoside + H2O <=> Cyanohydrin + D-Glucose in the cytosol. Cyanoglycoside glucohydrolase (EC 3.2.1.21), encoded by noa:BKM31_32915.
- Monocarboxylic acid amide + H2O <=> Carboxylic acid + NH3 in the cytosol. Monocarboxylic acid amide amidohydrolase (EC 3.5.1.4), encoded by vei:Veis_0353 or lagg:B0E33_10030.
- Base Q + tRNA guanine <=> tRNA queuine + Guanine in the cytosol. tRNA-guanine:queuine tRNA-ribosyltransferase (EC 2.4.2.29), encoded by gva:HMPREF0424_1343.
- Undecaprenyl-diphospho-N-acetylmuramoyl-(N-acetylglucosamine)-L-alanyl-gamma-D-glutamyl-L-lysyl-D-alanyl-D-alanine + Undecaprenyl-diphospho-N-acetylmuramoyl--N-acetylglucosamine-L-ala-D-glu-meso-2-6-diaminopimeloyl-D-ala-D-ala + 4 ATP + H2O => generic peptidoglycan (mass) + Bactoprenyl diphosphate + 0.5 D-Alanine + 4 ADP + 4 Phosphate in the cytosol. Peptidoglycan synthesis, no gene assigned.
- UDP-N-acetylmuramoyl-L-alanyl-D-gamma-glutamyl-meso-2,6-diaminopimelate-D-alanine + H2O <=> D-Alanine + UDP-N-acetylmuramoyl-L-alanyl-D-gamma-glutamyl-meso-2-6-diaminopimelate in the cytosol. UDP-N-acetylmuramoyl-L-alanyl-D-gamma-glutamyl-meso-2,6-diaminopimelate-D-alanine L,D-carboxypeptidase, no gene assigned.
- (E,E,E,E,E,E,E,Z,Z) Decaprenyl diphosphate + Isopentenyldiphosphate <=> PPi + H+ + Bactoprenyl diphosphate in the cytosol. undecaprenyl-diphosphate synthase, no gene assigned.
- 0.05 Teichoic acid + 1.5 generic peptidoglycan (mass) => Cell Wall polymer in the cytosol. Gram positive cell wall biosynthesis, no gene assigned.
- ADP + GTP + H+ <=> H2O + Phosphate + AppppA in the cytosol. 5',5'''-P-1,P-4-tetraphosphate phosphorylase, no gene assigned.
- N-Acetyl-beta-D-mannosaminyl-1,4-N-acetyl-D- glucosaminyldiphosphoundecaprenol + CDPglycerol => Teichoic acid + CMP in the cytosol. Teichoic acid biosynthesis, no gene assigned.
- 1,2-Diacyl-sn-glycerol ditetradecanoyl + ATP <=> 1,2-ditetradecanoyl-sn-glycerol 3-phosphate + ADP in the cytosol. diacylglycerol kinase (n-C14:0) (EC 2.7.1.107), no gene assigned.
- Myristoyl-CoA + 1-tetradecanoyl-sn-glycerol 3-phosphate + H+ <=> CoA + 1,2-ditetradecanoyl-sn-glycerol 3-phosphate in the cytosol. myristoyl-1-acylglycerol-3-phosphate O-acyltransferase (EC 2.3.1.51), no gene assigned.
- CDP-1,2-ditetradecanoylglycerol + H2O <=> CMP + H+ + 1,2-ditetradecanoyl-sn-glycerol 3-phosphate in the cytosol. CDP-Diacylglycerol pyrophostatase (n-C14:0) (EC 3.6.1.26), no gene assigned.
- H+ + Glycerol-3-phosphate + Palmitoyl-CoA <=> 1-hexadecanoyl-sn-glycerol 3-phosphate + CoA in the cytosol. Glycerol-3-Phosphate: Acyl-Coa Acyltransferase (16:0) (EC 2.3.1.15), no gene assigned.
- Palmitoyl-CoA + 1-hexadecanoyl-sn-glycerol 3-phosphate <=> 1,2-dihexadecanoyl-sn-glycerol 3-phosphate + CoA in the cytosol. palmitoyl-1-acylglycerol-3-phosphate O-acyltransferase (EC 2.3.1.51), no gene assigned.
- CDP-1,2-dihexadecanoylglycerol + H2O <=> CMP + H+ + 1,2-dihexadecanoyl-sn-glycerol 3-phosphate in the cytosol. CDP-Diacylglycerol pyrophostatase (n-C16:0) (EC 3.6.1.26), no gene assigned.
- ATP + 1,2-Diacyl-sn-glycerol dihexadecanoyl <=> ADP + 1,2-dihexadecanoyl-sn-glycerol 3-phosphate in the cytosol. diacylglycerol kinase (n-C16:0) (EC 2.7.1.107), no gene assigned.
- ProtoporphyrinogenIX <=> 6 H+ + Protoporphyrin in the cytosol. protoporphyrinogen oxidase anaerobic, no gene assigned.
- 3 O2 + 6 H+ + ProtoporphyrinogenIX <=> 6 H2O + Protoporphyrin in the cytosol. Protoporphyrinogen oxidase (EC 1.3.3.4), no gene assigned.
- NH3 + ribose-5-phosphate + Glyceraldehyde3-phosphate => Pyridoxal phosphate + 4 H2O + Phosphate + H+ in the cytosol. Pyridoxal 5'-Phosphate Synthase (Glutamine Hydrolyzing) (EC 4.3.3.6), no gene assigned.
- Isopentenyldiphosphate + Farnesylfarnesylgeraniol => Solanesyl diphosphate + PPi + H+ in the cytosol. (E)-Octaprenyl-Diphosphate:Isopentenyl-Diphosphate Octaprenyltranstransferase (EC 2.5.1.-, 2.5.1.84, 2.5.1.85), no gene assigned.
- Isopentenyldiphosphate + Solanesyl diphosphate => PPi + H+ + (2E,6E,10E,14E,18E,22E,26E,30E,34E)-3,7,11,15,19,23,27,31,35,39-decamethyltetraconta-2,6,10,14,18,22,26,30,34,38-decaen-1-yl diphosphate in the cytosol. OPPSYN-RXN (EC 2.5.1.-), no gene assigned.
- (2E,6E,10E,14E,18E,22E,26E,30E,34E)-3,7,11,15,19,23,27,31,35,39-decamethyltetraconta-2,6,10,14,18,22,26,30,34,38-decaen-1-yl diphosphate + Isopentenyldiphosphate => PPi + H+ + Bactoprenyl diphosphate in the cytosol. undecaprenyl-diphosphate synthase, no gene assigned.
- 3 H2O + Selenide + 6 Oxidizedferredoxin <=> 7 H+ + Selenite + 6 Reducedferredoxin in the cytosol. Hydrogen-sulfide:ferredoxin oxidoreductase (EC 1.8.7.1), no gene assigned.
- 3 H2O + 3 NADPH + Selenide <=> 3 NADP + 10 H+ + Selenite in the cytosol. Hydrogen selenide:NADP+ oxidoreductase (EC 1.8.1.2), no gene assigned.
- Glyoxalate + Ornithine <=> Glycine + L-Glutamate5-semialdehyde in the cytosol. Ornithine Ketoacid Aminotransferase (EC 2.6.1.13), no gene assigned.
- Ornithine + p-hydroxyphenylpyruvate <=> L-Tyrosine + L-Glutamate5-semialdehyde in the cytosol. Ornithine Ketoacid Aminotransferase (EC 2.6.1.13), no gene assigned.
- CDP-1,2-dihexadecanoylglycerol + Glycerol-3-phosphate <=> Phosphatidylglycerophosphate dihexadecanoyl + CMP in the cytosol. Phosphatidylglycerol synthase (n-C16:0) (EC 2.7.8.5), no gene assigned.
- 0.005 Phosphatidylglycerophosphate ditetradecanoyl + 0.005 Phosphatidylglycerophosphate dihexadecanoyl + 0.005 Phosphatidylglycerol dioctadecanoyl + 0.005 Diglucosyl-1,2 dipalmitoylglycerol + 0.005 Diglucosyl-1,2 dimyristoylglycerol + 0.005 Monoglucosyl-1,2 dipalmitoylglycerol + 0.005 Monoglucosyl-1,2 dimyristoylglycerol => Lipid in the cytosol. Lipid composition, no gene assigned.
- UTP + Sedoheptulose7-phosphate <=> UDP + H+ + Sedoheptulose 1,7-bisphosphate in the cytosol. UTP:Sedoheptulose 7-phosphate 1-phosphotransferase (EC 2.7.1.11), no gene assigned.
- Fructoselysine 6-phosphate + H2O <=> L-Lysine + D-glucose-6-phosphate in the cytosol. rxn11511 (EC 3.5.-.-), no gene assigned.
- H2O + CoA => Adenosine 3-5-bisphosphate + 2 H+ + Phosphopantetheine in the cytosol. AcylCarrierProteinSynthase, no gene assigned.
- Adenosine 3-5-bisphosphate + H2O => Phosphate + AMP in the cytosol. 3'(2'),5'-BISPHOSPHATE-NUCLEOTIDASE-RXN (EC 3.1.3.7), encoded by gva:HMPREF0424_0442 or dal:Dalk_2742 or kst:KSMBR1_2007.
- CDP-1,2-ditetradecanoylglycerol + Glycerol-3-phosphate <=> CMP + Phosphatidylglycerophosphate ditetradecanoyl in the cytosol. Phosphatidylglycerol synthase (n-C14:0) (EC 2.7.8.5), no gene assigned.
- ATP + CoA + tetracosanoate => Lignoceroyl-CoA + PPi + AMP + H+ in the cytosol. fatty-acid--CoA ligase (n-C24:0), peroxisomal, no gene assigned.
- Lignoceroyl-CoA + 3 H2O + 3 NAD + 3 O2 + 3 CoA <=> 3 NADH + 3 Acetyl-CoA + 3 H2O2 + 3 H+ + strcoa in the cytosol. fatty acid oxidation (tetradecansoyl-CoA), peroxisomal, no gene assigned.
- 6 H2O + 6 NAD + 5 O2 + 6 CoA + Tetradecenoyl-CoA <=> 6 NADH + 7 Acetyl-CoA + 5 H2O2 + 7 H+ in the cytosol. Fatty acid oxidation (double bond on odd num. carbon), peroxisomal, no gene assigned.
- H+ + strcoa + 1-octadecanoyl-sn-glycerol 3-phosphate <=> CoA + 1,2-dioctadecanoyl-sn-glycerol 3-phosphate in the cytosol. stearoyl-1-acylglycerol-3-phosphate O-acyltransferase (EC 2.3.1.51), no gene assigned.
- cardiolipin tetraoctadecanoyl + H2O <=> 1,2-dioctadecanoyl-sn-glycerol 3-phosphate + Phosphatidylglycerol dioctadecanoyl in the cytosol. cardiolipin hydrolase (periplasm, n-C18:0), no gene assigned.
- 2 Phosphatidylglycerol dioctadecanoyl <=> Glycerol + cardiolipin tetraoctadecanoyl in the cytosol. cardiolipin synthase (periplasmic, n-C18:0), no gene assigned.
- NADPH + O2 + 2 H+ + Myristoyl-CoA <=> 2 H2O + NADP + Tetradecenoyl-CoA in the cytosol. Myristicoyl-CoA desaturase (n-C14:0CoA -> n-C14:1CoA), no gene assigned.
- 7 Isopentenyldiphosphate + Farnesyldiphosphate <=> (E,E,E,E,E,E,E,Z,Z) Decaprenyl diphosphate + 7 PPi + 7 H+ in the cytosol. Decaprenyl diphosphate synthase, no gene assigned.
- Glycerol-3-phosphate + Myristoyl-CoA <=> CoA + 1-tetradecanoyl-sn-glycerol 3-phosphate in the cytosol. myristoyl-glycerol-3-phosphate O-acyltransferase (EC 2.3.1.15), no gene assigned.
- UDP-glucose + 1,2-Diacyl-sn-glycerol ditetradecanoyl <=> UDP + Monoglucosyl-1,2 dimyristoylglycerol in the cytosol. myristoyl-UDP-glucosyltransferase (monoglucosyl), no gene assigned.
- Monoglucosyl-1,2 dimyristoylglycerol + UDP-glucose <=> Diglucosyl-1,2 dimyristoylglycerol + UDP in the cytosol. myristoyl-UDP-glucosyltransferase (diglucosyl), no gene assigned.
- 0.5 CTP + 0.5 UTP + 2 ATP + 0.5 GTP + H2O => RNA transcription + 2 ADP + 2 Phosphate + PPi in the cytosol. RNA transcription, no gene assigned.
- ATP + UDP-MurNAc + L-alanine-D-glutamate-meso-2,6-diaminoheptanedioate-D-alanine <=> ADP + Phosphate + H+ + UDP-N-acetylmuramoyl-L-alanyl-D-gamma-glutamyl-meso-2,6-diaminopimelate-D-alanine in the cytosol. UDP-N-acetylmuramate:L-alanyl-gamma-D-glutamyl-meso-diaminopimelate-D-alanine ligase, no gene assigned.
- 1,2-Diacyl-sn-glycerol dihexadecanoyl + UDP-glucose <=> UDP + Monoglucosyl-1,2 dipalmitoylglycerol in the cytosol. palmitoyl-UDP-glucosyltransferase (monoglucosyl), no gene assigned.
- Monoglucosyl-1,2 dipalmitoylglycerol + UDP-glucose <=> Diglucosyl-1,2 dipalmitoylglycerol + UDP in the cytosol. palmitoyl-UDP-glucosyltransferase (diglucosyl), no gene assigned.
- L-Prolinylglycine + H2O => Glycine + 2 H+ + L-Proline in the cytosol. aminopeptidase (pro-gly) (EC 3.4.11.2), no gene assigned.
- H+ + 5 PRPP + 3 Quinolinate => 6 PPi + 13 CO + 3 Nicotinate ribonucleotide in the cytosol. Nicotinate Nucleotide Pyrophosphate Phosphoribosyltransferase Carboxylating, no gene assigned.
- H2O [extracellular] + ATP [cytosol] + 2 K+ [extracellular] + 3 Na+ [extracellular] <=> ADP [cytosol] + Phosphate [cytosol] + H+ [cytosol] + 2 K+ [cytosol] + 3 Na+ [cytosol]. Sodium Pump (EC 3.6.3.9, 7.2.2.l), no gene assigned.
- dATP + 0.5 dCTP + TTP + 0.5 dGTP + 4 ATP + H2O => DNA replication + 4 ADP + 4 Phosphate + PPi in the cytosol. DNA replication, no gene assigned.
- 3 Reduced-flavodoxins + 4 O2 + 2 L-Arginine + 4 H+ <=> 3 Oxidized-flavodoxins + 4 H2O + 2 Citrulline + 2 NO in the cytosol. rxn40643_c (EC 1.14.14.47), no gene assigned.
- NAD + 2 Formate + 2 Oxidized-ferredoxins <=> NADH + 2 CO2 + H+ + 2 Reduced-ferredoxins in the cytosol. rxn41785_c (EC 1.17.1.11), no gene assigned.
- N2 + 40 H2O + 40 ATP + 12 Reduced-ferredoxins <=> 3 H2 + 40 ADP + 40 Phosphate + 2 NH3 + 26 H+ + 12 Oxidized-ferredoxins in the cytosol. rxn41598_c (EC 1.18.6.2), no gene assigned.